blankName (saracardoso/Metabolic_Models): Transport reactions (part 11 of 22)
Organism: Homo sapiens
4034 reactions and 586 genes.

- methanol [cytosol] <-> methanol [extracellular]. MAR05296, no gene assigned. Rhea 34874, 34871; MetaNetX MNXR101464.
- ATP [cytosol] -> ATP [extracellular]. MAR05303, no gene assigned. PMID 10913128, 11147574, 11557556, 12269403, 14613890, 15210701, 15958381, 17124168, 179827, 18697206, 3031070, 3244197, 9305892. MetaNetX MNXR96140. Closed in the default model.
- H+ [extracellular] + Pi [extracellular] -> H+ [cytosol] + Pi [cytosol]. MAR05413, encoded by SLC20A1 or SLC20A2. Rhea 29941, 29939; MetaNetX MNXR102872.
- ATP [cytosol] + H2O [cytosol] + 2 K+ [extracellular] + 3 Na+ [cytosol] -> ADP [cytosol] + H+ [cytosol] + 2 K+ [cytosol] + 3 Na+ [extracellular] + Pi [cytosol]. MAR05429, encoded by (ATP1B4 and FXYD2 and ATP1A1) or (ATP1A2 and ATP1B2 and FXYD2) or (ATP1A2 and ATP1B3 and FXYD2) or (ATP1B4 and ATP1A3 and FXYD2) or (ATP1A3 and FXYD2 and ATP1B1) or (ATP1A3 and ATP1B2 and FXYD2) or (ATP1B3 and ATP1A3 and FXYD2) or (ATP1B4 and ATP1A4 and FXYD2) or (ATP1A4 and FXYD2 and ATP1B1) or (ATP1B2 and ATP1A4 and FXYD2) or (ATP1B3 and ATP1A4 and FXYD2) or (FXYD2 and ATP1B1 and ATP1A1) or (ATP1B2 and FXYD2 and ATP1A1) or (ATP1B3 and FXYD2 and ATP1A1) or (ATP1A2 and ATP1B4 and FXYD2) or (ATP1A2 and FXYD2 and ATP1B1). MetaNetX MNXR102073. Closed in the default model.
- H+ [cytosol] + Na+ [extracellular] -> H+ [extracellular] + Na+ [cytosol]. MAR05430, encoded by SLC9A3 or SLC9A1 or SLC9A2 or SLC9A5 or SLC9A4 or SLC9A9. MetaNetX MNXR101803. Closed in the default model.
- K+ [cytosol] -> K+ [extracellular]. MAR05433, encoded by (ABCC8 and KCNJ8) or (ABCC9 and KCNJ8) or (ABCC8 and KCNJ11) or (ABCC9 and KCNJ11). MetaNetX MNXR100950. Closed in the default model.
- 2 Na+ [extracellular] + taurolithocholate [extracellular] -> 2 Na+ [cytosol] + taurolithocholate [cytosol]. MAR05435, encoded by SLC10A1 or SLC10A2. PMID 11076396, 11819755, 17404808, 6384004. MetaNetX MNXR105481. Closed in the default model.
- glycolithocholate [extracellular] + 2 Na+ [extracellular] -> glycolithocholate [cytosol] + 2 Na+ [cytosol]. MAR05436, encoded by SLC10A1 or SLC10A2. PMID 11076396, 11819755, 17404808, 6384004. MetaNetX MNXR105482. Closed in the default model.
- 2 Na+ [extracellular] + tauroursodeoxycholate [extracellular] -> 2 Na+ [cytosol] + tauroursodeoxycholate [cytosol]. MAR05437, encoded by SLC10A1 or SLC10A2. PMID 11076396, 11819755, 17404808, 6384004. MetaNetX MNXR105483. Closed in the default model.
- glycoursodeoxycholate [extracellular] + 2 Na+ [extracellular] -> glycoursodeoxycholate [cytosol] + 2 Na+ [cytosol]. MAR05438, encoded by SLC10A1 or SLC10A2. PMID 11076396, 11819755, 17404808, 6384004. MetaNetX MNXR105484. Closed in the default model.
- bilirubin [extracellular] -> bilirubin [cytosol]. MAR05440, no gene assigned. PMID 12883891, 12856180, 11023036, 1554704, 18021224, 4553030, 793184, 8725559, 8781017, 12739169. MetaNetX MNXR96262. Closed in the default model.
- citrate [extracellular] + H+ [extracellular] -> citrate [cytosol] + H+ [cytosol]. MAR05993, no gene assigned. Rhea 32125, 32123; MetaNetX MNXR96746.
- citrate [extracellular] + Na+ [extracellular] -> citrate [cytosol] + Na+ [cytosol]. MAR05994, encoded by SLC13A2 or SLC13A5. MetaNetX MNXR96748. Closed in the default model.
- citrate [extracellular] + 2 Na+ [extracellular] -> citrate [cytosol] + 2 Na+ [cytosol]. MAR05995, encoded by SLC13A2. MetaNetX MNXR96749. Closed in the default model.
- citrate [extracellular] + 3 Na+ [extracellular] -> citrate [cytosol] + 3 Na+ [cytosol]. MAR05996, encoded by SLC7A6 or SLC13A3. PMID 12739168, 12915942. Closed in the default model.
- citrate [extracellular] + 4 Na+ [extracellular] -> citrate [cytosol] + 4 Na+ [cytosol]. MAR05997, encoded by SLC13A5. PMID 12915942. MetaNetX MNXR96751. Closed in the default model.
- Na+ [extracellular] + Pi [extracellular] -> Na+ [cytosol] + Pi [cytosol]. MAR06057, encoded by SLC17A1. PMID 12811560. MetaNetX MNXR102849. Closed in the default model.
- prostaglandin F2alpha [extracellular] -> prostaglandin F2alpha [cytosol]. MAR06247, encoded by SLC22A2 or SLC22A3 or SLCO2A1 or SLC22A1. PMID 12883891, 12856180, 11023036, 1554704, 18021224, 4553030, 793184, 8725559, 8781017, 12739169. Rhea 50989, 50988. Closed in the default model.
- 20-hydroxy-arachidonate [cytosol] -> 20-hydroxy-arachidonate [extracellular]. MAR06252, no gene assigned. PMID 12883891, 12856180, 11023036, 1554704, 18021224, 4553030, 793184, 8725559, 8781017, 12739169. MetaNetX MNXR106235. Closed in the default model.
- prostaglandin D2 [extracellular] -> prostaglandin D2 [cytosol]. MAR06266, encoded by SLCO2A1. PMID 12883891, 12856180, 11023036, 1554704, 18021224, 4553030, 793184, 8725559, 8781017, 12739169. Rhea 50977, 50976; MetaNetX MNXR106245. Closed in the default model.
- ATP [cytosol] + H2O [cytosol] + lipoic acid [extracellular] + 2 Na+ [extracellular] -> ADP [cytosol] + H+ [cytosol] + lipoic acid [cytosol] + 2 Na+ [cytosol] + Pi [cytosol]. MAR06406, encoded by SLC5A6. PMID 16415531. MetaNetX MNXR101093. Closed in the default model.
- alpha-tocotrienol [cytosol] <-> alpha-tocotrienol [extracellular]. MAR06424, no gene assigned. MetaNetX MNXR96147.
- gamma-tocotrienol [extracellular] -> gamma-tocotrienol [cytosol]. MAR06439, no gene assigned. Closed in the default model.
- gamma-tocotrienol [cytosol] -> gamma-tocotrienol [endoplasmic reticulum]. MAR06440, no gene assigned. Closed in the default model.
- gamma-tocopherol [cytosol] <-> gamma-tocopherol [extracellular]. MAR06462, no gene assigned.
- alpha-tocopherol [cytosol] <-> alpha-tocopherol [extracellular]. MAR06474, encoded by NPC1L1 and SCARB1. MetaNetX MNXR96146.
- FAD [cytosol] <-> FAD [extracellular]. MAR06512, encoded by MTREX or PHPT1 or MTMR1 or PLPP1 or TRNT1 or MTMR2 or SGPP1 or MTMR6 or PLPP2 or PLPP3 or SGPP2. PMID 14977409, 17466261. MetaNetX MNXR99217.
- hydrogen-cyanide [cytosol] <-> hydrogen-cyanide [extracellular]. MAR06516, no gene assigned. MetaNetX MNXR96957.
- retinol [extracellular] -> retinol [cytosol]. MAR06628, encoded by (RBP1 and STRA6 and RBP4) or (RBP2 and STRA6 and RBP4).
- retinol [cytosol] <-> retinol [endoplasmic reticulum]. MAR06629, no gene assigned.
- benzo[a]pyrene [extracellular] -> benzo[a]pyrene [cytosol]. MAR07109, no gene assigned. Closed in the default model.
- naphthalene [extracellular] -> naphthalene [cytosol]. MAR07111, no gene assigned. Closed in the default model.
- aflatoxin B1 [extracellular] -> aflatoxin B1 [cytosol]. MAR07113, no gene assigned. Closed in the default model.
- trichloroethene [extracellular] -> trichloroethene [cytosol]. MAR07115, no gene assigned. Closed in the default model.
- bromobenzene [extracellular] -> bromobenzene [cytosol]. MAR07117, no gene assigned. Closed in the default model.
- 7,12-dimethylbenz[a]anthracene [extracellular] -> 7,12-dimethylbenz[a]anthracene [cytosol]. MAR07119, no gene assigned. Closed in the default model.
- 4-(n-nitrosomethylamino)-1-(3-pyridyl)-1-butanone [extracellular] -> 4-(n-nitrosomethylamino)-1-(3-pyridyl)-1-butanone [cytosol]. MAR07121, no gene assigned.
- 1-nitronaphthalene [extracellular] -> 1-nitronaphthalene [cytosol]. MAR07123, no gene assigned. Closed in the default model.
- 1,1-dichloroethylene [extracellular] -> 1,1-dichloroethylene [cytosol]. MAR07125, no gene assigned. Closed in the default model.
- 1,2-dibromoethane [extracellular] -> 1,2-dibromoethane [cytosol]. MAR07127, no gene assigned. Closed in the default model.
- heparan sulfate proteoglycan [Golgi apparatus] -> heparan sulfate proteoglycan [extracellular]. MAR07223, no gene assigned. MetaNetX MNXR100739. Closed in the default model.
- heparan sulfate proteoglycan [extracellular] -> heparan sulfate proteoglycan [lysosome]. MAR07224, no gene assigned. MetaNetX MNXR100739.
- xylitol [cytosol] <-> xylitol [extracellular]. MAR07253, no gene assigned. MetaNetX MNXR105264.
- keratan sulfate I [Golgi apparatus] -> keratan sulfate I [extracellular]. MAR07372, no gene assigned. MetaNetX MNXR100945. Closed in the default model.
- keratan sulfate I [extracellular] -> keratan sulfate I [lysosome]. MAR07374, no gene assigned. MetaNetX MNXR100945.
- keratan sulfate II (core 2-linked) [Golgi apparatus] -> keratan sulfate II (core 2-linked) [extracellular]. MAR07453, no gene assigned. MetaNetX MNXR100943. Closed in the default model.
- keratan sulfate II (core 2-linked) [extracellular] -> keratan sulfate II (core 2-linked) [lysosome]. MAR07454, no gene assigned. MetaNetX MNXR100943.
- keratan sulfate II (core 4-linked) [Golgi apparatus] -> keratan sulfate II (core 4-linked) [extracellular]. MAR07482, no gene assigned. MetaNetX MNXR100944. Closed in the default model.
- keratan sulfate II (core 4-linked) [extracellular] -> keratan sulfate II (core 4-linked) [lysosome]. MAR07483, no gene assigned. MetaNetX MNXR100944.
- chondroitin sulfate A (GalNAc4S-GlcA) proteoglycan [Golgi apparatus] -> chondroitin sulfate A (GalNAc4S-GlcA) proteoglycan [extracellular]. MAR07499, encoded by SLC29A2. MetaNetX MNXR96930. Closed in the default model.
- chondroitin sulfate A (GalNAc4S-GlcA) proteoglycan [extracellular] -> chondroitin sulfate A (GalNAc4S-GlcA) proteoglycan [lysosome]. MAR07500, no gene assigned. MetaNetX MNXR96930. Closed in the default model.
- chondroitin sulfate B - dermatan sulfate (IdoA2S-GalNAc4S) proteoglycan [Golgi apparatus] -> chondroitin sulfate B - dermatan sulfate (IdoA2S-GalNAc4S) proteoglycan [extracellular]. MAR07511, no gene assigned. MetaNetX MNXR96931. Closed in the default model.
- chondroitin sulfate B - dermatan sulfate (IdoA2S-GalNAc4S) proteoglycan [extracellular] -> chondroitin sulfate B - dermatan sulfate (IdoA2S-GalNAc4S) proteoglycan [lysosome]. MAR07512, no gene assigned. MetaNetX MNXR96931.
- chondroitin sulfate C (GalNAc6S-GlcA) proteoglycan [Golgi apparatus] -> chondroitin sulfate C (GalNAc6S-GlcA) proteoglycan [extracellular]. MAR07523, no gene assigned. MetaNetX MNXR96932. Closed in the default model.
- chondroitin sulfate C (GalNAc6S-GlcA) proteoglycan [extracellular] -> chondroitin sulfate C (GalNAc6S-GlcA) proteoglycan [lysosome]. MAR07524, no gene assigned. MetaNetX MNXR96932.
- chondroitin sulfate D (GlcNAc6S-GlcA2S) proteoglycan [Golgi apparatus] -> chondroitin sulfate D (GlcNAc6S-GlcA2S) proteoglycan [extracellular]. MAR07539, no gene assigned. MetaNetX MNXR96933. Closed in the default model.
- chondroitin sulfate D (GlcNAc6S-GlcA2S) proteoglycan [extracellular] -> chondroitin sulfate D (GlcNAc6S-GlcA2S) proteoglycan [lysosome]. MAR07540, no gene assigned. MetaNetX MNXR96933.
- chondroitin sulfate E (GalNAc4,6diS-GlcA) proteoglycan [Golgi apparatus] -> chondroitin sulfate E (GalNAc4,6diS-GlcA) proteoglycan [extracellular]. MAR07555, no gene assigned. MetaNetX MNXR96934.
- chondroitin sulfate E (GalNAc4,6diS-GlcA) proteoglycan [extracellular] -> chondroitin sulfate E (GalNAc4,6diS-GlcA) proteoglycan [lysosome]. MAR07556, no gene assigned. MetaNetX MNXR96934.
- PA6 [Golgi apparatus] -> PA6 [extracellular]. MAR07579, no gene assigned. MetaNetX MNXR104153.
- PA6 [extracellular] -> PA6 [lysosome]. MAR07581, no gene assigned. MetaNetX MNXR104153. Closed in the default model.
- n2m2nmasn [Golgi apparatus] <-> n2m2nmasn [extracellular]. MAR07583, no gene assigned. MetaNetX MNXR101795.
- n2m2nmasn [extracellular] -> n2m2nmasn [lysosome]. MAR07584, no gene assigned. MetaNetX MNXR101795.
- 2-acetyl-1-alkyl-sn-glycero-3-phosphocholine [cytosol] <-> 2-acetyl-1-alkyl-sn-glycero-3-phosphocholine [extracellular]. MAR07608, no gene assigned. MetaNetX MNXR102327.
- 1-organyl-2-lyso-sn-glycero-3-phosphocholine [cytosol] -> 1-organyl-2-lyso-sn-glycero-3-phosphocholine [extracellular]. MAR07609, no gene assigned. Closed in the default model.
- 3 5-hydroxy-L-tryptophan [cytosol] + 2 ATP [cytosol] + 2 H2O [cytosol] -> 3 5-hydroxy-L-tryptophan [extracellular] + 2 ADP [cytosol] + 2 H+ [cytosol] + 2 Pi [cytosol]. MAR07634, encoded by SLC18A1 or SLC18A2. MetaNetX MNXR95084.
- 3 adrenaline [cytosol] + 2 ATP [cytosol] + 2 H2O [cytosol] -> 2 ADP [cytosol] + 3 adrenaline [extracellular] + 2 H+ [cytosol] + 2 Pi [cytosol]. MAR07635, encoded by SLC18A1 or SLC18A2. MetaNetX MNXR95488.
- 1-methylnicotinamide [cytosol] + ATP [cytosol] + H2O [cytosol] -> 1-methylnicotinamide [extracellular] + ADP [cytosol] + H+ [cytosol] + Pi [cytosol]. MAR07679, no gene assigned. MetaNetX MNXR94710. Closed in the default model.
- 1-methylnicotinamide [cytosol] <-> 1-methylnicotinamide [extracellular]. MAR09618, encoded by SLC22A2 or SLC22A1.
- cys-gly [extracellular] + 2 H+ [extracellular] -> cys-gly [cytosol] + 2 H+ [cytosol]. MAR07680, encoded by SLC15A1 or SLC15A2. Closed in the default model.
- PNP [cytosol] -> PNP [extracellular]. MAR07690, no gene assigned. MetaNetX MNXR95043. Closed in the default model.
- ATP [cytosol] + cAMP [cytosol] + H2O [cytosol] -> ADP [cytosol] + cAMP [extracellular] + H+ [cytosol] + Pi [cytosol]. MAR07691, encoded by ABCC5 or ABCC11 or ABCC4. MetaNetX MNXR96448.
- ATP [cytosol] + cGMP [cytosol] + H2O [cytosol] -> ADP [cytosol] + cGMP [extracellular] + H+ [cytosol] + Pi [cytosol]. MAR07692, encoded by ABCC5 or ABCC11 or ABCC4. MetaNetX MNXR96659.
- heme [cytosol] <-> heme [extracellular]. MAR07735, encoded by SLC46A1. PMID 17129779. MetaNetX MNXR102625.
- NAD+ [cytosol] -> NAD+ [extracellular]. MAR07774, no gene assigned.
- ADP [cytosol] -> ADP [extracellular]. MAR07781, no gene assigned. MetaNetX MNXR98232. Closed in the default model.
- CTP [cytosol] -> CTP [extracellular]. MAR07787, no gene assigned. Closed in the default model.
- CO [cytosol] <-> CO [extracellular]. MAR07798, no gene assigned. MetaNetX MNXR96863.
- ethanolamine [cytosol] <-> ethanolamine [extracellular]. MAR07896, no gene assigned. Rhea 32750, 32747.
- ITP [cytosol] <-> ITP [extracellular]. MAR07898, no gene assigned.
- dITP [cytosol] <-> dITP [extracellular]. MAR07900, no gene assigned.
- malonate [cytosol] -> malonate [extracellular]. MAR07903, no gene assigned. Rhea 33118, 33115. Closed in the default model.
- Na+ [extracellular] + selenate [extracellular] -> Na+ [cytosol] + selenate [cytosol]. MAR07904, encoded by SLC13A1. MetaNetX MNXR104326. Closed in the default model.
- ADP-ribose [cytosol] <-> ADP-ribose [extracellular]. MAR07905, encoded by CD38. MetaNetX MNXR95481.
- dihydroneopterin [cytosol] -> dihydroneopterin [extracellular]. MAR07906, no gene assigned. Closed in the default model.
- 6beta-hydroxytestosterone [cytosol] -> 6beta-hydroxytestosterone [extracellular]. MAR07961, no gene assigned. MetaNetX MNXR95098. Closed in the default model.
- ATP [cytosol] + estrone-glucuronide [cytosol] + H2O [cytosol] -> ADP [cytosol] + estrone-glucuronide [extracellular] + H+ [cytosol] + Pi [cytosol]. MAR07964, encoded by ABCC3. MetaNetX MNXR97961. Closed in the default model.
- androsterone-glucuronide [cytosol] + ATP [cytosol] + H2O [cytosol] -> ADP [cytosol] + androsterone-glucuronide [extracellular] + H+ [cytosol] + Pi [cytosol]. MAR07967, encoded by ABCC1. MetaNetX MNXR95836.
- 5alpha-dihydrotestosterone-sulfate [cytosol] -> 5alpha-dihydrotestosterone-sulfate [extracellular]. MAR07975, no gene assigned. MetaNetX MNXR95059. Closed in the default model.
- testosterone sulfate [cytosol] -> testosterone sulfate [extracellular]. MAR07979, no gene assigned. MetaNetX MNXR104958. Closed in the default model.
- ATP [cytosol] + etiocholan-3alpha-ol-17-one 3-glucuronide [cytosol] + H2O [cytosol] -> ADP [cytosol] + etiocholan-3alpha-ol-17-one 3-glucuronide [extracellular] + H+ [cytosol] + Pi [cytosol]. MAR07982, encoded by ABCC1. MetaNetX MNXR95623.
- 16-glucuronide-estriol [cytosol] + ATP [cytosol] + H2O [cytosol] -> 16-glucuronide-estriol [extracellular] + ADP [cytosol] + H+ [cytosol] + Pi [cytosol]. MAR07986, encoded by ABCC1. MetaNetX MNXR97958. Closed in the default model.
- 5alpha-dihydrotestosterone-glucuronide [cytosol] + ATP [cytosol] + H2O [cytosol] -> 5alpha-dihydrotestosterone-glucuronide [extracellular] + ADP [cytosol] + H+ [cytosol] + Pi [cytosol]. MAR07990, encoded by ABCC1. MetaNetX MNXR95056. Closed in the default model.
- vitamin D2 [cytosol] <-> vitamin D2 [extracellular]. MAR07994, no gene assigned. MetaNetX MNXR105201.
- 25-hydroxyvitamin D2 [cytosol] <-> 25-hydroxyvitamin D2 [extracellular]. MAR07997, no gene assigned. MetaNetX MNXR94737.
- calcidiol [cytosol] <-> calcidiol [extracellular]. MAR08010, no gene assigned. MetaNetX MNXR94739.
- [protein]-L-lysine [cytosol] -> [protein]-L-lysine [extracellular]. MAR08023, no gene assigned. Closed in the default model.
- [protein]-L-lysine [extracellular] -> [protein]-L-lysine [nucleus]. Peptide (Lysine) Nuclear Transport via Diffusion (EC 3.1.4.17), no gene assigned. MetaNetX MNXR102489. Closed in the default model.
- [protein]-L-lysine [cytosol] <-> [protein]-L-lysine [nucleus]. MAR08024, no gene assigned. MetaNetX MNXR102489.
- debrisoquin [cytosol] <-> debrisoquin [extracellular]. MAR08031, encoded by SLC22A2. MetaNetX MNXR97225.
- 4-hydroxy-debrisoquine [cytosol] <-> 4-hydroxy-debrisoquine [extracellular]. MAR08033, no gene assigned. MetaNetX MNXR95014.
- 4-nitrocatechol [cytosol] -> 4-nitrocatechol [extracellular]. MAR08035, no gene assigned. MetaNetX MNXR94732. Closed in the default model.
- coumarin [cytosol] -> coumarin [extracellular]. MAR08039, no gene assigned. MetaNetX MNXR96867. Closed in the default model.
- umbelliferone [cytosol] -> umbelliferone [extracellular]. MAR08041, no gene assigned. MetaNetX MNXR100576. Closed in the default model.
- antipyrine [cytosol] <-> antipyrine [extracellular]. MAR08042, no gene assigned. MetaNetX MNXR95847.
- edaravone [cytosol] <-> edaravone [extracellular]. MAR08044, no gene assigned. MetaNetX MNXR97518.
- omeprazole [cytosol] <-> omeprazole [extracellular]. MAR08045, no gene assigned. MetaNetX MNXR102184.
- 5-hydroxy-omeprazole [cytosol] <-> 5-hydroxy-omeprazole [extracellular]. MAR08047, no gene assigned. MetaNetX MNXR95079.
- paclitaxel [cytosol] -> paclitaxel [extracellular]. MAR08048, no gene assigned. MetaNetX MNXR104736. Closed in the default model.
- 6-hydroxypaclitaxel [cytosol] -> 6-hydroxypaclitaxel [extracellular]. MAR08050, no gene assigned. MetaNetX MNXR100742. Closed in the default model.
- tolbutamide [cytosol] -> tolbutamide [extracellular]. MAR08051, no gene assigned. MetaNetX MNXR104915. Closed in the default model.
- 4-hydroxy-tolbutamide [cytosol] -> 4-hydroxy-tolbutamide [extracellular]. MAR08053, no gene assigned. MetaNetX MNXR95037. Closed in the default model.
- nifedipine [cytosol] -> nifedipine [extracellular]. MAR08054, no gene assigned. MetaNetX MNXR101962. Closed in the default model.
- hydroxy-nifedipine [cytosol] -> hydroxy-nifedipine [extracellular]. MAR08056, no gene assigned. Closed in the default model.
- ebastine [cytosol] -> ebastine [extracellular]. MAR08057, no gene assigned. MetaNetX MNXR96689. Closed in the default model.
- hydroxylated-ebastine [cytosol] -> hydroxylated-ebastine [extracellular]. MAR08061, no gene assigned. MetaNetX MNXR97870. Closed in the default model.
- deoxyribose [cytosol] -> deoxyribose [extracellular]. MAR08073, no gene assigned. MetaNetX MNXR97789. Closed in the default model.
- 2-methylcitrate [cytosol] <-> 2-methylcitrate [extracellular]. MAR08079, no gene assigned. MetaNetX MNXR94811.
- 3,4-dihydroxyphenylethyleneglycol [cytosol] <-> 3,4-dihydroxyphenylethyleneglycol [extracellular]. MAR08080, no gene assigned. MetaNetX MNXR94834.
- norepinephrine sulfate [cytosol] -> norepinephrine sulfate [extracellular]. MAR08095, no gene assigned. MetaNetX MNXR102015.
- 4-nitrophenyl-sulfate [cytosol] -> 4-nitrophenyl-sulfate [extracellular]. MAR08101, no gene assigned. MetaNetX MNXR95041. Closed in the default model.
- 4-pyridoxate [cytosol] + ATP [cytosol] + H2O [cytosol] -> 4-pyridoxate [extracellular] + ADP [cytosol] + H+ [cytosol] + Pi [cytosol]. MAR08103, no gene assigned. MetaNetX MNXR95053.
- 5-alpha-dihydrotestosterone [cytosol] <-> 5-alpha-dihydrotestosterone [extracellular]. MAR08104, no gene assigned. MetaNetX MNXR95060.
- gal-glcnac-gal-globoside [cytosol] -> gal-glcnac-gal-globoside [extracellular]. MAR08154, no gene assigned. MetaNetX MNXR99934. Closed in the default model.
- sialyl(1,3)-sialyl(2,6)-galactosylgloboside [cytosol] -> sialyl(1,3)-sialyl(2,6)-galactosylgloboside [extracellular]. MAR08158, no gene assigned. MetaNetX MNXR95280. Closed in the default model.
- sialyl(2,3)-sialyl(2,6)-galactosylgloboside [cytosol] -> sialyl(2,3)-sialyl(2,6)-galactosylgloboside [extracellular]. MAR08161, no gene assigned. MetaNetX MNXR95282. Closed in the default model.
- disialylgalactosylgloboside [cytosol] -> disialylgalactosylgloboside [extracellular]. MAR08164, no gene assigned. MetaNetX MNXR95286. Closed in the default model.
- digalactosylceramidesulfate [cytosol] -> digalactosylceramidesulfate [extracellular]. MAR08214, no gene assigned. MetaNetX MNXR97461. Closed in the default model.
- fucosyl-galactosylgloboside [cytosol] -> fucosyl-galactosylgloboside [extracellular]. MAR08223, no gene assigned. MetaNetX MNXR99704. Closed in the default model.
- acetyl-CoA [cytosol] -> acetyl-CoA [Golgi apparatus]. MAR08225, encoded by SLC33A1. MetaNetX MNXR95223. Closed in the default model.
- 9-O-acetylated-GD3 [cytosol] -> 9-O-acetylated-GD3 [extracellular]. MAR08229, no gene assigned. MetaNetX MNXR102104. Closed in the default model.
- 9-O-acetylated-GT3 [cytosol] -> 9-O-acetylated-GT3 [extracellular]. MAR08231, no gene assigned. MetaNetX MNXR102106. Closed in the default model.
- sphinganine-1-phosphate [cytosol] <-> sphinganine-1-phosphate [extracellular]. MAR08240, no gene assigned. MetaNetX MNXR104482.
- sphingosylphosphorylcholine [cytosol] -> sphingosylphosphorylcholine [extracellular]. MAR08247, no gene assigned. MetaNetX MNXR104479. Closed in the default model.
- galgalgalthcrm heparan sulfate [cytosol] -> galgalgalthcrm heparan sulfate [extracellular]. MAR08253, no gene assigned. MetaNetX MNXR99974. Closed in the default model.
- fucacgalfucgalacglcgalgluside heparan sulfate [cytosol] -> fucacgalfucgalacglcgalgluside heparan sulfate [extracellular]. MAR08266, no gene assigned. MetaNetX MNXR99685. Closed in the default model.
- fucgalfucgalacglcgalgluside heparan sulfate [cytosol] -> fucgalfucgalacglcgalgluside heparan sulfate [extracellular]. MAR08270, no gene assigned. MetaNetX MNXR99700. Closed in the default model.
- glycolipid [cytosol] -> glycolipid [extracellular]. MAR08273, no gene assigned. MetaNetX MNXR99678. Closed in the default model.
- galfuc12gal14acglcgalgluside heparan sulfate [cytosol] -> galfuc12gal14acglcgalgluside heparan sulfate [extracellular]. MAR08283, no gene assigned. MetaNetX MNXR99968. Closed in the default model.
- type III A glycolipid [cytosol] -> type III A glycolipid [extracellular]. MAR08290, no gene assigned. MetaNetX MNXR95237. Closed in the default model.
- type IIIAb [cytosol] -> type IIIAb [extracellular]. MAR08297, no gene assigned. MetaNetX MNXR95239. Closed in the default model.
- galfucgalacglcgal14acglcgalgluside heparan sulfate [cytosol] -> galfucgalacglcgal14acglcgalgluside heparan sulfate [extracellular]. MAR08300, no gene assigned. MetaNetX MNXR99970. Closed in the default model.
- galgalfucfucgalacglcgalacglcgal14acglcgalgluside heparan sulfate [cytosol] -> galgalfucfucgalacglcgalacglcgal14acglcgalgluside heparan sulfate [extracellular]. MAR08304, no gene assigned. MetaNetX MNXR99972. Closed in the default model.
- fucfucfucgalacglc13galacglcgal14acglcgalgluside heparan sulfate [cytosol] <-> fucfucfucgalacglc13galacglcgal14acglcgalgluside heparan sulfate [extracellular]. MAR08311, no gene assigned. MetaNetX MNXR99694.
- fucfuc132galacglcgal14acglcgalgluside heparan sulfate [cytosol] -> fucfuc132galacglcgal14acglcgalgluside heparan sulfate [extracellular]. MAR08313, no gene assigned. MetaNetX MNXR99692. Closed in the default model.
- fucfucfucgalacglcgal14acglcgalgluside heparan sulfate [cytosol] -> fucfucfucgalacglcgal14acglcgalgluside heparan sulfate [extracellular]. MAR08315, no gene assigned. MetaNetX MNXR99696. Closed in the default model.
- IV3Neu5Ac,III4Fuc-Lc4Cer [cytosol] -> IV3Neu5Ac,III4Fuc-Lc4Cer [extracellular]. MAR08321, no gene assigned. MetaNetX MNXR99686. Closed in the default model.
- lacto-N-fucopentaosyl-III-ceramide [cytosol] -> lacto-N-fucopentaosyl-III-ceramide [extracellular]. MAR08324, no gene assigned. MetaNetX MNXR99698. Closed in the default model.
- 3,8-LD1 [cytosol] -> 3,8-LD1 [extracellular]. MAR08329, no gene assigned. MetaNetX MNXR95284. Closed in the default model.
- III3Fuc-nLc6Cer [cytosol] -> III3Fuc-nLc6Cer [extracellular]. MAR08336, no gene assigned. MetaNetX MNXR99676. Closed in the default model.
- VI3NeuAc-nLc6Cer [cytosol] -> VI3NeuAc-nLc6Cer [extracellular]. MAR08339, no gene assigned. MetaNetX MNXR95293. Closed in the default model.
- L-arabinose [cytosol] <-> L-arabinose [extracellular]. MAR08340, no gene assigned.
- L-arabitol [cytosol] -> L-arabitol [extracellular]. MAR08343, no gene assigned. MetaNetX MNXR95190.
- chitin-component [cytosol] -> chitin-component [extracellular]. MAR08374, no gene assigned. Closed in the default model.
- H2O2 [cytosol] <-> H2O2 [extracellular]. MAR08408, no gene assigned. MetaNetX MNXR98640.
- 2,6-dimethylheptanoyl-carnitine [cytosol] <-> 2,6-dimethylheptanoyl-carnitine [extracellular]. MAR08420, no gene assigned. MetaNetX MNXR96433.
- 1-alkyl-2-lysoglycerol-3-phosphocholine [cytosol] -> 1-alkyl-2-lysoglycerol-3-phosphocholine [extracellular]. MAR08520, no gene assigned. MetaNetX MNXR95650. Closed in the default model.
- tyramine-O-sulfate [cytosol] -> tyramine-O-sulfate [extracellular]. MAR08536, no gene assigned. MetaNetX MNXR104983. Closed in the default model.
- maltodecaose [cytosol] -> maltodecaose [extracellular]. MAR08567, no gene assigned. Closed in the default model.
- maltose [cytosol] <-> maltose [extracellular]. MAR08586, encoded by SLC2A3. MetaNetX MNXR101364.
- androsterone [cytosol] <-> androsterone [extracellular]. MAR08593, no gene assigned. MetaNetX MNXR95838.
- limonene [cytosol] <-> limonene [extracellular]. MAR08595, no gene assigned. MetaNetX MNXR101070.
- (-)-trans-carveol [cytosol] <-> (-)-trans-carveol [extracellular]. MAR08597, no gene assigned. MetaNetX MNXR96457.
- perillyl alcohol [cytosol] -> perillyl alcohol [extracellular]. MAR08599, no gene assigned. MetaNetX MNXR102496. Closed in the default model.
- (+)-alpha-pinene [cytosol] -> (+)-alpha-pinene [extracellular]. MAR08600, no gene assigned. MetaNetX MNXR95896. Closed in the default model.
- alpha-pinene-oxide [cytosol] -> alpha-pinene-oxide [extracellular]. MAR08602, no gene assigned. MetaNetX MNXR95884. Closed in the default model.
- aquacob(III)alamin [extracellular] -> aquacob(III)alamin [cytosol]. MAR08612, no gene assigned. MetaNetX MNXR95905.
- cytosine [cytosol] <-> cytosine [extracellular]. MAR08636, encoded by SLC29A2. MetaNetX MNXR96930.
- cortisol [cytosol] <-> cortisol [extracellular]. MAR08678, no gene assigned. MetaNetX MNXR96917.
- corticosterone [cytosol] <-> corticosterone [extracellular]. MAR08679, no gene assigned. MetaNetX MNXR96918.
- 3-mercaptolactate-cysteine-disulfide [cytosol] -> 3-mercaptolactate-cysteine-disulfide [extracellular]. MAR08686, no gene assigned. MetaNetX MNXR101467. Closed in the default model.
- beta-carotene [cytosol] <-> beta-carotene [extracellular]. MAR08696, no gene assigned. MetaNetX MNXR96452.
- dopamine-3-O-sulfate [cytosol] -> dopamine-3-O-sulfate [extracellular]. MAR08723, no gene assigned.
- 3 Na+ [extracellular] + selenate [extracellular] -> 3 Na+ [cytosol] + selenate [cytosol]. MAR08732, encoded by SLC13A1. MetaNetX MNXR104326. Closed in the default model.
- D-tagatose [extracellular] -> D-tagatose [cytosol]. MAR08760, no gene assigned. Closed in the default model.
- phenylacetylglutamine [cytosol] <-> phenylacetylglutamine [extracellular]. MAR08797, no gene assigned. MetaNetX MNXR102621.
- dehydroascorbic acid [cytosol] <-> dehydroascorbic acid [extracellular]. MAR08846, encoded by SLC2A3 or SLC2A1 or SLC2A4. MetaNetX MNXR97377.
- 3,5,3-triiodothyronine-4-sulfate [cytosol] -> 3,5,3-triiodothyronine-4-sulfate [extracellular]. MAR08849, no gene assigned. MetaNetX MNXR104936. Closed in the default model.
- ATP [cytosol] + H2O [cytosol] + testosterone glucuronide [cytosol] -> ADP [cytosol] + H+ [cytosol] + Pi [cytosol] + testosterone glucuronide [extracellular]. MAR08850, encoded by ABCC1. MetaNetX MNXR104955. Closed in the default model.
- testosterone [cytosol] <-> testosterone [extracellular]. MAR08852, no gene assigned. MetaNetX MNXR104959.
- 3 Na+ [extracellular] + thiosulfate [extracellular] -> 3 Na+ [cytosol] + thiosulfate [cytosol]. MAR08853, encoded by SLC13A1. MetaNetX MNXR104967. Closed in the default model.
- thromboxane A2 [cytosol] <-> thromboxane A2 [extracellular]. MAR08854, no gene assigned. MetaNetX MNXR104980.
- 12-hydroxydodecanoic acid [cytosol] <-> 12-hydroxydodecanoic acid [extracellular]. MAR08863, no gene assigned. MetaNetX MNXR105219.
- 14-hydroxytetradecanoic acid [cytosol] -> 14-hydroxytetradecanoic acid [extracellular]. MAR08864, no gene assigned. MetaNetX MNXR105222. Closed in the default model.
- 16-hydroxyhexadecanoic acid [cytosol] -> 16-hydroxyhexadecanoic acid [extracellular]. MAR08865, no gene assigned. MetaNetX MNXR105220. Closed in the default model.
- 19-hydroxytestosterone [cytosol] -> 19-hydroxytestosterone [extracellular]. MAR08866, no gene assigned. MetaNetX MNXR105221. Closed in the default model.
- aflatoxin B1-exo-8,9-epoxide [cytosol] -> aflatoxin B1-exo-8,9-epoxide [extracellular]. MAR08869, no gene assigned. MetaNetX MNXR97869. Closed in the default model.
- estradiol-17beta [cytosol] <-> estradiol-17beta [extracellular]. MAR08870, no gene assigned. MetaNetX MNXR97956.
- IV3NeuAc,III3Fuc-nLc4Cer [cytosol] -> IV3NeuAc,III3Fuc-nLc4Cer [extracellular]. MAR08873, no gene assigned. MetaNetX MNXR99684. Closed in the default model.
- globoside [cytosol] <-> globoside [extracellular]. MAR08878, no gene assigned. MetaNetX MNXR100060.
- GD1beta [cytosol] <-> GD1beta [extracellular]. MAR08881, no gene assigned. MetaNetX MNXR100081.
- GD1c [cytosol] -> GD1c [extracellular]. MAR08883, no gene assigned. MetaNetX MNXR100084. Closed in the default model.
- betaine [extracellular] + 2 Na+ [extracellular] -> betaine [cytosol] + 2 Na+ [cytosol]. MAR08889, encoded by SLC6A12. Closed in the default model.
- ATP [cytosol] + H2O [cytosol] + K+ [extracellular] -> ADP [cytosol] + H+ [cytosol] + K+ [cytosol] + Pi [cytosol]. MAR08892 (EC 3.6.3.10), encoded by (ATP4A and ATP4B) or (ATP12A and ATP4B). MetaNetX MNXR100657. Closed in the default model.
- glycerate [cytosol] -> glycerate [extracellular]. MAR08893, no gene assigned.
- GP1calpha [cytosol] -> GP1calpha [extracellular]. MAR08896, no gene assigned. MetaNetX MNXR100394. Closed in the default model.
- GP1c [cytosol] -> GP1c [extracellular]. MAR08898, no gene assigned. MetaNetX MNXR100396. Closed in the default model.
- GQ1balpha [cytosol] <-> GQ1balpha [extracellular]. MAR08899, no gene assigned. MetaNetX MNXR100424.
- GQ1b [cytosol] <-> GQ1b [extracellular]. MAR08901, no gene assigned. MetaNetX MNXR100426.
- GT1a [cytosol] -> GT1a [extracellular]. MAR08903, no gene assigned. MetaNetX MNXR100439. Closed in the default model.
- 4-hydroxy-17beta-estradiol [cytosol] -> 4-hydroxy-17beta-estradiol [extracellular]. MAR08905, no gene assigned. MetaNetX MNXR100610. Closed in the default model.
- 4-hydroxyphenylacetate [cytosol] <-> 4-hydroxyphenylacetate [extracellular]. MAR08907, no gene assigned. Rhea 33178, 33175; MetaNetX MNXR95054.
- lactose [Golgi apparatus] -> lactose [cytosol]. MAR08913, no gene assigned. MetaNetX MNXR101027. Closed in the default model.
- lactose [cytosol] -> lactose [lysosome]. MAR08763, no gene assigned. MetaNetX MNXR101027. Closed in the default model.
- Na+ [extracellular] + NH3 [cytosol] -> Na+ [cytosol] + NH3 [extracellular]. MAR08925, encoded by SLC9A3 or SLC9A1 or SLC9A2. MetaNetX MNXR101916. Closed in the default model.
- (1R,2S)-naphthalene 1,2-oxide [cytosol] -> (1R,2S)-naphthalene 1,2-oxide [extracellular]. MAR08927, no gene assigned. MetaNetX MNXR102194. Closed in the default model.
- progesterone [cytosol] <-> progesterone [extracellular]. MAR08931, no gene assigned. MetaNetX MNXR103168.
- XTP [cytosol] <-> XTP [extracellular]. MAR09173, no gene assigned.
- itaconate [cytosol] -> itaconate [extracellular]. MAR09175, no gene assigned. Closed in the default model.
- estriol [cytosol] <-> estriol [extracellular]. MAR09176, no gene assigned.
- D-arginine [cytosol] <-> D-arginine [extracellular]. MAR09182, no gene assigned.
- ADP-glucose [cytosol] -> ADP-glucose [extracellular]. MAR09183, no gene assigned. Closed in the default model.
- ADP-mannose [cytosol] -> ADP-mannose [extracellular]. MAR09184, no gene assigned. Closed in the default model.
- D-ribulose [cytosol] -> D-ribulose [extracellular]. MAR09185, no gene assigned. Closed in the default model.
- glucose-1,6-bisphosphate [cytosol] <-> glucose-1,6-bisphosphate [extracellular]. MAR09187, no gene assigned.
- hyodeoxycholate [cytosol] -> hyodeoxycholate [extracellular]. MAR09188, no gene assigned. Closed in the default model.
- glycodeoxycholate [cytosol] -> glycodeoxycholate [extracellular]. MAR09189, no gene assigned. Closed in the default model.
- adrenaline [cytosol] -> adrenaline [extracellular]. MAR09192, encoded by SLC22A2 or SLC29A4 or SLC22A1. Closed in the default model.
- agmatine [cytosol] -> agmatine [extracellular]. MAR09193, encoded by SLC22A2. Closed in the default model.
- lipoic acid [extracellular] + 2 Na+ [extracellular] -> lipoic acid [cytosol] + 2 Na+ [cytosol]. MAR09608, encoded by SLC5A6. Closed in the default model.
- Na+ [extracellular] + succinate [extracellular] -> Na+ [cytosol] + succinate [cytosol]. MAR09610, encoded by SLC13A2.
- L-iduronic acid [cytosol] -> L-iduronic acid [extracellular]. MAR09636, no gene assigned.
- 4-aminobutanal [cytosol] -> 4-aminobutanal [extracellular]. MAR09638, no gene assigned. Closed in the default model.
- alloxan [cytosol] -> alloxan [extracellular]. MAR09639, no gene assigned. Closed in the default model.
- sphingosine [cytosol] <-> sphingosine [extracellular]. MAR09641, no gene assigned.
- ADP-ribose-2-phosphate [cytosol] -> ADP-ribose-2-phosphate [extracellular]. MAR09642, no gene assigned. Closed in the default model.
- G00040 [cytosol] -> G00040 [extracellular]. MAR09643, no gene assigned. Closed in the default model.
- G00079 [cytosol] -> G00079 [extracellular]. MAR09644, no gene assigned. Closed in the default model.
- G00082 [cytosol] -> G00082 [extracellular]. MAR09645, no gene assigned. Closed in the default model.
- V3(NeuAc)2-Gb5Cer [cytosol] -> V3(NeuAc)2-Gb5Cer [extracellular]. MAR09647, no gene assigned. Closed in the default model.
- G00086 [cytosol] -> G00086 [extracellular]. MAR09651, no gene assigned. Closed in the default model.
- homovanillate [cytosol] -> homovanillate [extracellular]. MAR09652, no gene assigned. Closed in the default model.
- 4-hydroxyretinoic acid [cytosol] -> 4-hydroxyretinoic acid [extracellular]. MAR09656, no gene assigned. Closed in the default model.
- 3-deoxy-D-glycero-D-galacto-2-nonulosonic acid [cytosol] <-> 3-deoxy-D-glycero-D-galacto-2-nonulosonic acid [extracellular]. MAR09657, no gene assigned.
- eumelanin [cytosol] -> eumelanin [extracellular]. MAR09659, no gene assigned. Closed in the default model.
- dolichol [cytosol] -> dolichol [extracellular]. MAR09720, no gene assigned.
- glycogen [cytosol] <-> glycogen [extracellular]. MAR09728, no gene assigned.
- D-glucitol [cytosol] <-> D-glucitol [extracellular]. MAR04312, encoded by ARCN1 or COPE or COPA or COPB1 or COPG2 or COPG1 or COPB2.
- creatine-phosphate [mitochondria] -> creatine-phosphate [cytosol]. MAR08430, no gene assigned. MetaNetX MNXR102417. Closed in the default model.
- creatine-phosphate [cytosol] <-> creatine-phosphate [extracellular]. Transport of Creatine Phosphate, Extracellular (Assumed Diffusion), no gene assigned.
- (S)-3-sulfolactate [mitochondria] -> (S)-3-sulfolactate [cytosol]. MAR08070, no gene assigned.
- (S)-3-sulfolactate [cytosol] -> (S)-3-sulfolactate [extracellular]. MAR08071, no gene assigned. MetaNetX MNXR104441. Closed in the default model.
- SAM [cytosol] -> SAM [mitochondria]. MAR09015, encoded by SLC25A26. PMID 14674884.
- CDP [cytosol] -> CDP [mitochondria]. MAR09019, no gene assigned.
- pentanoyl-CoA [cytosol] <-> pentanoyl-CoA [mitochondria]. MAR00166, no gene assigned.
- heptanoyl-CoA [cytosol] -> heptanoyl-CoA [mitochondria]. MAR00172, no gene assigned. Closed in the default model.
- octanoyl-CoA [cytosol] <-> octanoyl-CoA [mitochondria]. MAR00175, no gene assigned.
- nonanoyl-CoA [cytosol] -> nonanoyl-CoA [mitochondria]. MAR00178, no gene assigned. Closed in the default model.